Fatty acid metabolism - Haematospirillum jordaniae
KEGG pathway hjo01212
Organism: Haematospirillum jordaniae (Prokaryotes > Bacteria > Alphaproteobacteria > Haematospirillum)
Derived from the reference map by orthology, which does not show that the pathway is active here.
Class: Pathway map

## Fatty acid biosynthesis, elongation (module M00083, complete in this genome)
1) Acetyl-[acyl-carrier protein] + Malonyl-[acyl-carrier protein] => Acetoacetyl-[acp]. Acetyl-[acyl-carrier protein] + Malonyl-[acyl-carrier protein] <=> Acetoacetyl-[acp] + CO2 + Acyl-carrier protein (R04355, EC 2.3.1.179). Catalysed by 3-oxoacyl-[acyl-carrier-protein] synthase II: AY555_05870.
2) Acetoacetyl-[acp] => (3R)-3-Hydroxybutanoyl-[acyl-carrier protein]. (3R)-3-Hydroxybutanoyl-[acyl-carrier protein] + NADP+ <=> Acetoacetyl-[acp] + NADPH + H+ (R04533, EC 1.1.1.100). Catalysed by 3-oxoacyl-[acyl-carrier protein] reductase: AY555_04955, AY555_05860.
3) (3R)-3-Hydroxybutanoyl-[acyl-carrier protein] => But-2-enoyl-[acyl-carrier protein]. (3R)-3-Hydroxybutanoyl-[acyl-carrier protein] <=> But-2-enoyl-[acyl-carrier protein] + H2O (R04428, EC 4.2.1.59). Catalysed by 3-hydroxyacyl-[acyl-carrier-protein] dehydratase: AY555_07805.
4) But-2-enoyl-[acyl-carrier protein] => Butyryl-[acp]. Butyryl-[acp] + NAD+ <=> But-2-enoyl-[acyl-carrier protein] + NADH + H+ (R04429, EC 1.3.1.9). Catalysed by enoyl-[acyl-carrier protein] reductase I: AY555_05885; enoyl-[acyl-carrier protein] reductase II: AY555_06815. Alternatively: Butyryl-[acp] + NADP+ <=> But-2-enoyl-[acyl-carrier protein] + NADPH + H+ (R04430, EC 1.3.1.10). Catalysed by enoyl-[acyl-carrier protein] reductase I: AY555_05885.
5) Butyryl-[acp] + Malonyl-[acyl-carrier protein] => 3-Oxohexanoyl-[acp]. Butyryl-[acp] + Malonyl-[acyl-carrier protein] <=> 3-Oxohexanoyl-[acp] + CO2 + Acyl-carrier protein (R04952, EC 2.3.1.179). Catalysed by 3-oxoacyl-[acyl-carrier-protein] synthase II: AY555_05870.
6) 3-Oxohexanoyl-[acp] => (3R)-3-Hydroxyhexanoyl-[acyl-carrier protein]. (3R)-3-Hydroxyhexanoyl-[acyl-carrier protein] + NADP+ <=> 3-Oxohexanoyl-[acp] + NADPH + H+ (R04953, EC 1.1.1.100). Catalysed by 3-oxoacyl-[acyl-carrier protein] reductase: AY555_04955, AY555_05860.
7) (3R)-3-Hydroxyhexanoyl-[acyl-carrier protein] => trans-Hex-2-enoyl-[acp]. (3R)-3-Hydroxyhexanoyl-[acyl-carrier protein] <=> trans-Hex-2-enoyl-[acp] + H2O (R04954, EC 4.2.1.59). Catalysed by 3-hydroxyacyl-[acyl-carrier-protein] dehydratase: AY555_07805.
8) trans-Hex-2-enoyl-[acp] => Hexanoyl-[acp]. Hexanoyl-[acp] + NAD+ <=> trans-Hex-2-enoyl-[acp] + NADH + H+ (R04955, EC 1.3.1.9). Catalysed by enoyl-[acyl-carrier protein] reductase I: AY555_05885; enoyl-[acyl-carrier protein] reductase II: AY555_06815. Alternatively: Hexanoyl-[acp] + NADP+ <=> trans-Hex-2-enoyl-[acp] + NADPH + H+ (R04956, EC 1.3.1.10). Catalysed by enoyl-[acyl-carrier protein] reductase I: AY555_05885.
9) Hexanoyl-[acp] + Malonyl-[acyl-carrier protein] => 3-Oxooctanoyl-[acp]. Hexanoyl-[acp] + Malonyl-[acyl-carrier protein] <=> 3-Oxooctanoyl-[acp] + CO2 + Acyl-carrier protein (R04957, EC 2.3.1.179). Catalysed by 3-oxoacyl-[acyl-carrier-protein] synthase II: AY555_05870.
10) 3-Oxooctanoyl-[acp] => (3R)-3-Hydroxyoctanoyl-[acyl-carrier protein]. (3R)-3-Hydroxyoctanoyl-[acyl-carrier protein] + NADP+ <=> 3-Oxooctanoyl-[acp] + NADPH + H+ (R04536, EC 1.1.1.100). Catalysed by 3-oxoacyl-[acyl-carrier protein] reductase: AY555_04955, AY555_05860.
11) (3R)-3-Hydroxyoctanoyl-[acyl-carrier protein] => trans-Oct-2-enoyl-[acp]. (3R)-3-Hydroxyoctanoyl-[acyl-carrier protein] <=> trans-Oct-2-enoyl-[acp] + H2O (R04537, EC 4.2.1.59). Catalysed by 3-hydroxyacyl-[acyl-carrier-protein] dehydratase: AY555_07805.
12) trans-Oct-2-enoyl-[acp] => Octanoyl-[acp]. Octanoyl-[acp] + NAD+ <=> trans-Oct-2-enoyl-[acp] + NADH + H+ (R04958, EC 1.3.1.9). Catalysed by enoyl-[acyl-carrier protein] reductase I: AY555_05885; enoyl-[acyl-carrier protein] reductase II: AY555_06815. Alternatively: Octanoyl-[acp] + NADP+ <=> trans-Oct-2-enoyl-[acp] + NADPH + H+ (R04959, EC 1.3.1.10). Catalysed by enoyl-[acyl-carrier protein] reductase I: AY555_05885.
13) Octanoyl-[acp] + Malonyl-[acyl-carrier protein] => 3-Oxodecanoyl-[acp]. Octanoyl-[acp] + Malonyl-[acyl-carrier protein] <=> 3-Oxodecanoyl-[acp] + CO2 + Acyl-carrier protein (R04960, EC 2.3.1.179). Catalysed by 3-oxoacyl-[acyl-carrier-protein] synthase II: AY555_05870.
14) 3-Oxodecanoyl-[acp] => (3R)-3-Hydroxydecanoyl-[acyl-carrier protein]. (3R)-3-Hydroxydecanoyl-[acyl-carrier protein] + NADP+ <=> 3-Oxodecanoyl-[acp] + NADPH (R04534, EC 1.1.1.100). Catalysed by 3-oxoacyl-[acyl-carrier protein] reductase: AY555_04955, AY555_05860.
15) (3R)-3-Hydroxydecanoyl-[acyl-carrier protein] => trans-Dec-2-enoyl-[acp]. (3R)-3-Hydroxydecanoyl-[acyl-carrier protein] <=> trans-Dec-2-enoyl-[acp] + H2O (R04535, EC 4.2.1.59). Catalysed by 3-hydroxyacyl-[acyl-carrier-protein] dehydratase: AY555_07805.
16) trans-Dec-2-enoyl-[acp] => Decanoyl-[acp]. Decanoyl-[acp] + NAD+ <=> trans-Dec-2-enoyl-[acp] + NADH + H+ (R04961, EC 1.3.1.9). Catalysed by enoyl-[acyl-carrier protein] reductase I: AY555_05885; enoyl-[acyl-carrier protein] reductase II: AY555_06815. Alternatively: Decanoyl-[acp] + NADP+ <=> trans-Dec-2-enoyl-[acp] + NADPH + H+ (R04962, EC 1.3.1.10). Catalysed by enoyl-[acyl-carrier protein] reductase I: AY555_05885.
17) Decanoyl-[acp] + Malonyl-[acyl-carrier protein] => 3-Oxododecanoyl-[acp]. Decanoyl-[acp] + Malonyl-[acyl-carrier protein] <=> 3-Oxododecanoyl-[acp] + CO2 + Acyl-carrier protein (R04963, EC 2.3.1.179). Catalysed by 3-oxoacyl-[acyl-carrier-protein] synthase II: AY555_05870.
18) 3-Oxododecanoyl-[acp] => (3R)-3-Hydroxydodecanoyl-[acyl-carrier protein]. (3R)-3-Hydroxydodecanoyl-[acyl-carrier protein] + NADP+ <=> 3-Oxododecanoyl-[acp] + NADPH + H+ (R04964, EC 1.1.1.100). Catalysed by 3-oxoacyl-[acyl-carrier protein] reductase: AY555_04955, AY555_05860.
19) (3R)-3-Hydroxydodecanoyl-[acyl-carrier protein] => trans-Dodec-2-enoyl-[acp]. (3R)-3-Hydroxydodecanoyl-[acyl-carrier protein] <=> trans-Dodec-2-enoyl-[acp] + H2O (R04965, EC 4.2.1.59). Catalysed by 3-hydroxyacyl-[acyl-carrier-protein] dehydratase: AY555_07805.
20) trans-Dodec-2-enoyl-[acp] => Dodecanoyl-[acyl-carrier protein]. Dodecanoyl-[acyl-carrier protein] + NAD+ <=> trans-Dodec-2-enoyl-[acp] + NADH + H+ (R04724, EC 1.3.1.9). Catalysed by enoyl-[acyl-carrier protein] reductase I: AY555_05885; enoyl-[acyl-carrier protein] reductase II: AY555_06815. Alternatively: Dodecanoyl-[acyl-carrier protein] + NADP+ <=> trans-Dodec-2-enoyl-[acp] + NADPH + H+ (R04725, EC 1.3.1.10). Catalysed by enoyl-[acyl-carrier protein] reductase I: AY555_05885.
21) Dodecanoyl-[acyl-carrier protein] + Malonyl-[acyl-carrier protein] => 3-Oxotetradecanoyl-[acp]. Dodecanoyl-[acyl-carrier protein] + Malonyl-[acyl-carrier protein] <=> 3-Oxotetradecanoyl-[acp] + CO2 + Acyl-carrier protein (R04726, EC 2.3.1.179). Catalysed by 3-oxoacyl-[acyl-carrier-protein] synthase II: AY555_05870.
22) 3-Oxotetradecanoyl-[acp] => (3R)-3-Hydroxytetradecanoyl-[acyl-carrier protein]. (3R)-3-Hydroxytetradecanoyl-[acyl-carrier protein] + NADP+ <=> 3-Oxotetradecanoyl-[acp] + NADPH + H+ (R04566, EC 1.1.1.100). Catalysed by 3-oxoacyl-[acyl-carrier protein] reductase: AY555_04955, AY555_05860.
23) (3R)-3-Hydroxytetradecanoyl-[acyl-carrier protein] => trans-Tetradec-2-enoyl-[acp]. (3R)-3-Hydroxytetradecanoyl-[acyl-carrier protein] <=> trans-Tetradec-2-enoyl-[acp] + H2O (R04568, EC 4.2.1.59). Catalysed by 3-hydroxyacyl-[acyl-carrier-protein] dehydratase: AY555_07805.
24) trans-Tetradec-2-enoyl-[acp] => Tetradecanoyl-[acp]. Tetradecanoyl-[acp] + NAD+ <=> trans-Tetradec-2-enoyl-[acp] + NADH + H+ (R04966, EC 1.3.1.9). Catalysed by enoyl-[acyl-carrier protein] reductase I: AY555_05885; enoyl-[acyl-carrier protein] reductase II: AY555_06815. Alternatively: Tetradecanoyl-[acp] + NADP+ <=> trans-Tetradec-2-enoyl-[acp] + NADPH + H+ (R04967, EC 1.3.1.10). Catalysed by enoyl-[acyl-carrier protein] reductase I: AY555_05885.
25) Tetradecanoyl-[acp] + Malonyl-[acyl-carrier protein] => 3-Oxohexadecanoyl-[acp]. Tetradecanoyl-[acp] + Malonyl-[acyl-carrier protein] <=> 3-Oxohexadecanoyl-[acp] + CO2 + Acyl-carrier protein (R04968, EC 2.3.1.179). Catalysed by 3-oxoacyl-[acyl-carrier-protein] synthase II: AY555_05870.
26) 3-Oxohexadecanoyl-[acp] => (3R)-3-Hydroxypalmitoyl-[acyl-carrier protein]. (3R)-3-Hydroxypalmitoyl-[acyl-carrier protein] + NADP+ <=> 3-Oxohexadecanoyl-[acp] + NADPH + H+ (R04543, EC 1.1.1.100). Catalysed by 3-oxoacyl-[acyl-carrier protein] reductase: AY555_04955, AY555_05860.
27) (3R)-3-Hydroxypalmitoyl-[acyl-carrier protein] => trans-Hexadec-2-enoyl-[acp]. (3R)-3-Hydroxypalmitoyl-[acyl-carrier protein] <=> trans-Hexadec-2-enoyl-[acp] + H2O (R04544, EC 4.2.1.59). Catalysed by 3-hydroxyacyl-[acyl-carrier-protein] dehydratase: AY555_07805.
28) trans-Hexadec-2-enoyl-[acp] => Hexadecanoyl-[acp]. Hexadecanoyl-[acp] + NAD+ <=> trans-Hexadec-2-enoyl-[acp] + NADH + H+ (R04969, EC 1.3.1.9). Catalysed by enoyl-[acyl-carrier protein] reductase I: AY555_05885; enoyl-[acyl-carrier protein] reductase II: AY555_06815. Alternatively: Hexadecanoyl-[acp] + NADP+ <=> trans-Hexadec-2-enoyl-[acp] + NADPH + H+ (R04970, EC 1.3.1.10). Catalysed by enoyl-[acyl-carrier protein] reductase I: AY555_05885.

## Fatty acid biosynthesis, initiation (module M00082, complete in this genome)
1) Acetyl-CoA => Malonyl-CoA. ATP + Acetyl-CoA + HCO3- <=> ADP + Orthophosphate + Malonyl-CoA (R00742, EC 6.4.1.2). Catalysed by acetyl-CoA carboxylase, biotin carboxylase subunit: AY555_09235; acetyl-CoA carboxylase carboxyl transferase subunit alpha: AY555_01730; acetyl-CoA carboxylase carboxyl transferase subunit beta: AY555_01380; acetyl-CoA carboxylase biotin carboxyl carrier protein: AY555_09230.
2) Malonyl-CoA => Malonyl-[acyl-carrier protein]. Malonyl-CoA + Acyl-carrier protein <=> CoA + Malonyl-[acyl-carrier protein] (R01626, EC 2.3.1.39). Catalysed by [acyl-carrier-protein] S-malonyltransferase: AY555_05855.
3) From the substrate of step 1: Acetyl-CoA => Acetyl-[acyl-carrier protein]. Reaction R01624. No gene is listed for this step.
4) Acetyl-[acyl-carrier protein] + Malonyl-[acyl-carrier protein] => Acetoacetyl-[acp]. Reaction R04355 (AY555_05870), as in step 1 of module M00083.
  Alternative to steps 3-4: Acetyl-CoA + Malonyl-[acyl-carrier protein] => Acetoacetyl-[acp]. Acetyl-CoA + Malonyl-[acyl-carrier protein] <=> Acetoacetyl-[acp] + CoA + CO2 (R10707, EC 2.3.1.180). Catalysed by 3-oxoacyl-[acyl-carrier-protein] synthase III: AY555_08220.

## beta-Oxidation (module M00087, partly present)
1) Palmitoyl-CoA => trans-Hexadec-2-enoyl-CoA. Reaction R01279. No gene is listed for this step.
2) trans-Hexadec-2-enoyl-CoA <=> (S)-3-Hydroxyhexadecanoyl-CoA. (S)-3-Hydroxyhexadecanoyl-CoA <=> trans-Hexadec-2-enoyl-CoA + H2O (R04738, EC 4.2.1.17). Catalysed by enoyl-CoA hydratase: AY555_04425.
3) (S)-3-Hydroxyhexadecanoyl-CoA <=> 3-Oxopalmitoyl-CoA. (S)-3-Hydroxyhexadecanoyl-CoA + NAD+ <=> 3-Oxopalmitoyl-CoA + NADH + H+ (R04737, EC 1.1.1.35). Catalysed by 3-hydroxyacyl-CoA dehydrogenase: AY555_07140.
4) 3-Oxopalmitoyl-CoA <=> Tetradecanoyl-CoA + Acetyl-CoA. Tetradecanoyl-CoA + Acetyl-CoA <=> CoA + 3-Oxopalmitoyl-CoA (R03991, EC 2.3.1.16). Catalysed by acetyl-CoA acyltransferase: AY555_07145.
5) Tetradecanoyl-CoA => trans-Tetradec-2-enoyl-CoA. Reaction R03990. No gene is listed for this step.
6) trans-Tetradec-2-enoyl-CoA <=> (S)-3-Hydroxytetradecanoyl-CoA. (S)-3-Hydroxytetradecanoyl-CoA <=> trans-Tetradec-2-enoyl-CoA + H2O (R04740, EC 4.2.1.17). Catalysed by enoyl-CoA hydratase: AY555_04425.
7) (S)-3-Hydroxytetradecanoyl-CoA <=> 3-Oxotetradecanoyl-CoA. (S)-3-Hydroxytetradecanoyl-CoA + NAD+ <=> 3-Oxotetradecanoyl-CoA + NADH (R04739, EC 1.1.1.35). Catalysed by 3-hydroxyacyl-CoA dehydrogenase: AY555_07140.
8) 3-Oxotetradecanoyl-CoA <=> Lauroyl-CoA + Acetyl-CoA. Lauroyl-CoA + Acetyl-CoA <=> CoA + 3-Oxotetradecanoyl-CoA (R03858, EC 2.3.1.16). Catalysed by acetyl-CoA acyltransferase: AY555_07145.
9) Lauroyl-CoA => 2-trans-Dodecenoyl-CoA. Reaction R03857. No gene is listed for this step.
10) 2-trans-Dodecenoyl-CoA <=> (S)-3-Hydroxydodecanoyl-CoA. (S)-3-Hydroxydodecanoyl-CoA <=> 2-trans-Dodecenoyl-CoA + H2O (R04170, EC 4.2.1.17). Catalysed by enoyl-CoA hydratase: AY555_04425.
11) (S)-3-Hydroxydodecanoyl-CoA <=> 3-Oxododecanoyl-CoA. (S)-3-Hydroxydodecanoyl-CoA + NAD+ <=> 3-Oxododecanoyl-CoA + NADH + H+ (R04741, EC 1.1.1.35). Catalysed by 3-hydroxyacyl-CoA dehydrogenase: AY555_07140.
12) 3-Oxododecanoyl-CoA <=> Decanoyl-CoA + Acetyl-CoA. Decanoyl-CoA + Acetyl-CoA <=> CoA + 3-Oxododecanoyl-CoA (R04742, EC 2.3.1.16). Catalysed by acetyl-CoA acyltransferase: AY555_07145.
13) Decanoyl-CoA => trans-Dec-2-enoyl-CoA. Reaction R04754. No gene is listed for this step.
14) trans-Dec-2-enoyl-CoA <=> (S)-Hydroxydecanoyl-CoA. (S)-Hydroxydecanoyl-CoA <=> trans-Dec-2-enoyl-CoA + H2O (R04744, EC 4.2.1.17). Catalysed by enoyl-CoA hydratase: AY555_04425.
15) (S)-Hydroxydecanoyl-CoA <=> 3-Oxodecanoyl-CoA. (S)-Hydroxydecanoyl-CoA + NAD+ <=> 3-Oxodecanoyl-CoA + NADH + H+ (R04743, EC 1.1.1.35). Catalysed by 3-hydroxyacyl-CoA dehydrogenase: AY555_07140.
16) 3-Oxodecanoyl-CoA <=> Octanoyl-CoA + Acetyl-CoA. Octanoyl-CoA + Acetyl-CoA <=> CoA + 3-Oxodecanoyl-CoA (R03778, EC 2.3.1.16). Catalysed by acetyl-CoA acyltransferase: AY555_07145.
17) Octanoyl-CoA => trans-Oct-2-enoyl-CoA. Reaction R03777. No gene is listed for this step.
18) trans-Oct-2-enoyl-CoA <=> (S)-3-Hydroxyoctanoyl-CoA. (S)-3-Hydroxyoctanoyl-CoA <=> trans-Oct-2-enoyl-CoA + H2O (R04746, EC 4.2.1.17). Catalysed by enoyl-CoA hydratase: AY555_04425.
19) (S)-3-Hydroxyoctanoyl-CoA <=> 3-Oxooctanoyl-CoA. (S)-3-Hydroxyoctanoyl-CoA + NAD+ <=> 3-Oxooctanoyl-CoA + NADH + H+ (R04745, EC 1.1.1.35). Catalysed by 3-hydroxyacyl-CoA dehydrogenase: AY555_07140.
20) 3-Oxooctanoyl-CoA <=> Hexanoyl-CoA + Acetyl-CoA. Hexanoyl-CoA + Acetyl-CoA <=> CoA + 3-Oxooctanoyl-CoA (R04747, EC 2.3.1.16). Catalysed by acetyl-CoA acyltransferase: AY555_07145.
21) Hexanoyl-CoA => trans-Hex-2-enoyl-CoA. Reaction R04751. No gene is listed for this step.
22) trans-Hex-2-enoyl-CoA <=> (S)-Hydroxyhexanoyl-CoA. (S)-Hydroxyhexanoyl-CoA <=> trans-Hex-2-enoyl-CoA + H2O (R04749, EC 4.2.1.17). Catalysed by enoyl-CoA hydratase: AY555_04425.
23) (S)-Hydroxyhexanoyl-CoA <=> 3-Oxohexanoyl-CoA. (S)-Hydroxyhexanoyl-CoA + NAD+ <=> 3-Oxohexanoyl-CoA + NADH + H+ (R04748, EC 1.1.1.35). Catalysed by 3-hydroxyacyl-CoA dehydrogenase: AY555_07140.
24) 3-Oxohexanoyl-CoA <=> Butanoyl-CoA + Acetyl-CoA. Acetyl-CoA + Butanoyl-CoA <=> CoA + 3-Oxohexanoyl-CoA (R01177, EC 2.3.1.16, 2.3.1.9). Catalysed by acetyl-CoA C-acetyltransferase: AY555_00765, AY555_01250, AY555_01905; acetyl-CoA acyltransferase: AY555_07145.
25) Butanoyl-CoA <=> Crotonoyl-CoA. Reaction R01175. No gene is listed for this step.
26) Crotonoyl-CoA <=> (S)-3-Hydroxybutanoyl-CoA. (S)-3-Hydroxybutanoyl-CoA <=> Crotonoyl-CoA + H2O (R03026, EC 4.2.1.17). Catalysed by enoyl-CoA hydratase: AY555_04425.
27) (S)-3-Hydroxybutanoyl-CoA <=> Acetoacetyl-CoA. (S)-3-Hydroxybutanoyl-CoA + NAD+ <=> Acetoacetyl-CoA + NADH + H+ (R01975, EC 1.1.1.35). Catalysed by 3-hydroxyacyl-CoA dehydrogenase: AY555_07140.
28) Acetoacetyl-CoA <=> Acetyl-CoA. 2 Acetyl-CoA <=> CoA + Acetoacetyl-CoA (R00238, EC 2.3.1.16, 2.3.1.9). Catalysed by acetyl-CoA C-acetyltransferase: AY555_00765, AY555_01250, AY555_01905; acetyl-CoA acyltransferase: AY555_07145.

## Further reactions
  Hexadecanoic acid => Palmitoyl-CoA. ATP + Hexadecanoic acid + CoA <=> AMP + Palmitoyl-CoA + Diphosphate (R01280, EC 6.2.1.3). Catalysed by long-chain-fatty-acid---CoA ligase: AY555_07150, AY555_09030.
  Hexadecanoyl-[acp] => 3-Oxostearoyl-[acp]. Hexadecanoyl-[acp] + Malonyl-[acyl-carrier protein] <=> 3-Oxostearoyl-[acp] + Acyl-carrier protein + CO2 (R07762, EC 2.3.1.179). Catalysed by 3-oxoacyl-[acyl-carrier-protein] synthase II: AY555_05870.
  3-Oxostearoyl-[acp] => (3R)-3-Hydroxyoctadecanoyl-[acyl-carrier protein]. 3-Oxostearoyl-[acp] + NADPH + H+ <=> (3R)-3-Hydroxyoctadecanoyl-[acyl-carrier protein] + NADP+ (R07763, EC 1.1.1.100). Catalysed by 3-oxoacyl-[acyl-carrier protein] reductase: AY555_04955, AY555_05860.
  (3R)-3-Hydroxyoctadecanoyl-[acyl-carrier protein] => (2E)-Octadecenoyl-[acp]. (3R)-3-Hydroxyoctadecanoyl-[acyl-carrier protein] <=> (2E)-Octadecenoyl-[acp] + H2O (R07764, EC 2.3.1.-, 4.2.1.-). Catalysed by 3-hydroxyacyl-[acyl-carrier-protein] dehydratase: AY555_07805.
  (2E)-Octadecenoyl-[acp] => Octadecanoyl-[acyl-carrier protein]. (2E)-Octadecenoyl-[acp] + NADH + H+ <=> Octadecanoyl-[acyl-carrier protein] + NAD+ (R07765, EC 1.3.1.9). Catalysed by enoyl-[acyl-carrier protein] reductase I: AY555_05885; enoyl-[acyl-carrier protein] reductase II: AY555_06815.

## Modules complete in this genome
  beta-Oxidation, acyl-CoA synthesis (M00086)
  Fatty acid biosynthesis, initiation (M00082)
  Fatty acid biosynthesis, elongation (M00083)
